Path2Models BMID000000140316: Glutathione metabolism
Organism: Bartonella bacilliformis (strain ATCC 35685 / KC583)
8 reactions and 11 genes.
The model assigns no subsystems; reactions are grouped by the KEGG pathway of their KEGG reaction, so a group may be only a fragment of its pathway. Arrows are two-way because the pipeline did not curate directions.

reaction | equation | compartment | EC | gene rule | PMID
L-ornithine carboxy-lyase (putrescine-forming) | H(+) + L-ornithinium(1+) ⇌ putrescine + CO(2) | intracellular | 4.1.1.17 | BARBAKC583_RS05290 | -
Isocitrate:NADP+ oxidoreductase (decarboxylating) | CO(2) + 2-oxoglutarate + NADPH ⇌ NADP(+) + isocitrate(3-) | intracellular | 1.1.1.42 | BARBAKC583_RS03615 | -
glutathione:NADP+ oxidoreductase | H(+) + glutathione disulfide(2-) + NADPH ⇌ NADP(+) + 2 glutathione | intracellular | 1.6.4.2, 1.8.1.7 | gor or MetaCyc_GHRY_604_MONOMER | -
gamma-L-glutamyl-L-cysteine:glycine ligase (ADP-forming) | H(+) + glutathione + ADP + phosphate ⇌ glycine + ATP + L-gamma-glutamyl-L-cysteinate(1-) | intracellular | 6.3.2.3 | gshB or MetaCyc_GHRY_1230_MONOMER | -
L-glutamate:L-cysteine gamma-ligase (ADP-forming) | H(+) + L-gamma-glutamyl-L-cysteinate(1-) + ADP + phosphate ⇌ ATP + L-cysteine zwitterion + L-glutamate | intracellular | 6.3.2.2 | BARBAKC583_RS01450 or MetaCyc_GHRY_301_MONOMER | -
L-cysteinylglycine dipeptidase | H2O + L-cysteinylglycine ⇌ glycine + L-cysteine zwitterion | intracellular | 3.4.11.1, 3.4.11.2, 3.4.11.23, 3.4.13.-, 3.4.13.18, 3.4.13.3 | pepN or BARBAKC583_RS06160 | -
R04951 | H2O + R-S-Cysteinylglycine ⇌ S-alkyl-L-cysteine + glycine | intracellular | 3.4.11.1, 3.4.11.2, 3.4.11.23, 3.4.13.- | pepN or BARBAKC583_RS06160 | -
RX:glutathione R-transferase | hexyl group + R-S-Glutathione ⇌ glutathione + RX | intracellular | 2.5.1.18 | BARBAKC583_RS05100 | -